One subsystem of AGORA2 Escherichia coli FRIK2001, a genome-scale metabolic model of Escherichia coli FRIK2001, version 2.01: 209 reactions and 76 genes (part 2 of 2).

reaction | equation | compartment | EC | gene rule | PMID
isotetradecanoyl-glycerol-3-phosphate O-acyltransferase | Glycerol 3-phosphate + H+ + fa1coa,Iso-C14:0 CoA Isotetradecanoyl-CoA => 1-isotetradecanoyl-sn-glycerol 3-phosphate (12-methyl-tridecanoyl, iso-C14) + CoA | cytosol | 2.3.1.15 | (WP_001272796.1 or BD69_RS28500) or (BD69_RS10110 and BD69_RS23025) | -
isotetradecanoyl-1-acylglycerol-3-phosphate O-acyltransferase | 1-isotetradecanoyl-sn-glycerol 3-phosphate (12-methyl-tridecanoyl, iso-C14) + fa1coa,Iso-C14:0 CoA Isotetradecanoyl-CoA => CoA + H+ + 1,2-diisotetradecanoyl-sn-glycerol 3-phosphate (12-methyl-tridecanoyl, iso-C14) | cytosol | 2.3.1.51 | WP_000965712.1 or WP_001412666.1 or BD69_RS22815 | -
isotetradecanoyl-phosphatidate cytidylyltransferase | CTP + H+ + 1,2-diisotetradecanoyl-sn-glycerol 3-phosphate (12-methyl-tridecanoyl, iso-C14) => CDP-1,2-diisotetradecanoylglycerol (12-methyl-tridecanoyl, iso-C14) + Diphosphate | cytosol | 2.7.7.41 | WP_000922446.1 or BD69_RS03270 or BD69_RS13010 or WP_000890958.1 | -
isotetradecanoyl-CDPdiacylglycerolsn-glycerol-3-phosphate 3-phosphatidyltransferase | CDP-1,2-diisotetradecanoylglycerol (12-methyl-tridecanoyl, iso-C14) + Glycerol 3-phosphate => CMP + H+ + Phosphatidylglycerophosphate (12-methyltridecanoyl, iso-C14) | cytosol | 2.7.8.5 | BD69_RS16175 or BD69_RS13005 or WP_001160187.1 | -
isotetradecanoyl-Phosphatidylglycerophosphate phosphohydrolase | H2O + Phosphatidylglycerophosphate (12-methyltridecanoyl, iso-C14) => Phosphatidylglycerol (12-methyltridecanoyl, iso-C14) + phosphate | cytosol | 3.1.3.27 | (WP_000154043.1 or BD69_RS04990) or (WP_001256538.1 or BD69_RS12535) | -
isotetradecanoyl-CDPdiacylglycerol-serine O-phosphatidyltransferase | CDP-1,2-diisotetradecanoylglycerol (12-methyl-tridecanoyl, iso-C14) + L-serine => CMP + H+ + Phosphatidylserine (12-methyl-tridecanoyl, iso-C14) | cytosol | 2.7.8.8 | BD69_RS20540 | -
isotetradecanoyl-phosphatidylserine decarboxylase | H+ + Phosphatidylserine (12-methyl-tridecanoyl, iso-C14) => CO2 + Phosphatidylethanolamine (12-methyl-tridecanoyl, iso-C14) | cytosol | 4.1.1.65 | BD69_RS01130 | -
isopentadecanoyl-glycerol-3-phosphate O-acyltransferase | Glycerol 3-phosphate + H+ + fa3coa,Iso-C15:0 CoA Isopentadecanoyl-CoA => 1-isopentadecanoyl-sn-glycerol 3-phosphate (13-methyl-tetradecanoyl, iso-C15) + CoA | cytosol | 2.3.1.15 | (WP_001272796.1 or BD69_RS28500) or (BD69_RS10110 and BD69_RS23025) | -
isopentadecanoyl-1-acylglycerol-3-phosphate O-acyltransferase | 1-isopentadecanoyl-sn-glycerol 3-phosphate (13-methyl-tetradecanoyl, iso-C15) + fa3coa,Iso-C15:0 CoA Isopentadecanoyl-CoA => CoA + H+ + 1,2-diisopentadecanoyl-sn-glycerol 3-phosphate (13-methyl-tetradecanoyl, iso-C15) | cytosol | 2.3.1.51 | WP_001412666.1 or WP_000965712.1 or BD69_RS22815 | -
isopentadecanoyl-phosphatidate cytidylyltransferase | CTP + H+ + 1,2-diisopentadecanoyl-sn-glycerol 3-phosphate (13-methyl-tetradecanoyl, iso-C15) => CDP-1,2-diisopentadecanoylglycerol (13-methyl-tetradecanoyl, iso-C15) + Diphosphate | cytosol | 2.7.7.41 | WP_000890958.1 or BD69_RS13010 or BD69_RS03270 or WP_000922446.1 | -
isopentadecanoyl-CDPdiacylglycerolsn-glycerol-3-phosphate 3-phosphatidyltransferase | CDP-1,2-diisopentadecanoylglycerol (13-methyl-tetradecanoyl, iso-C15) + Glycerol 3-phosphate => CMP + H+ + Phosphatidylglycerophosphate (13-methyltetradecanoyl, iso-C15) | cytosol | 2.7.8.5 | BD69_RS16175 or BD69_RS13005 or WP_001160187.1 | -
isopentadecanoyl-Phosphatidylglycerophosphate phosphohydrolase | H2O + Phosphatidylglycerophosphate (13-methyltetradecanoyl, iso-C15) => Phosphatidylglycerol (13-methyltetradecanoyl, iso-C15) + phosphate | cytosol | 3.1.3.27 | (WP_000154043.1 or BD69_RS04990) or (BD69_RS12535 or WP_001256538.1) | -
isopentadecanoyl-CDPdiacylglycerol-serine O-phosphatidyltransferase | CDP-1,2-diisopentadecanoylglycerol (13-methyl-tetradecanoyl, iso-C15) + L-serine => CMP + H+ + Phosphatidylserine (13-methyl-tetradecanoyl, iso-C15) | cytosol | 2.7.8.8 | BD69_RS20540 | -
isopentadecanoyl-phosphatidylserine decarboxylase | H+ + Phosphatidylserine (13-methyl-tetradecanoyl, iso-C15) => CO2 + Phosphatidylethanolamine (13-methyl-tetradecanoyl, iso-C15) | cytosol | 4.1.1.65 | BD69_RS01130 | -
isohexadecanoyl-glycerol-3-phosphate O-acyltransferase | Glycerol 3-phosphate + H+ + fa6coa,Iso-C16:0 CoA Isohexadecanoyl-CoA => 1-isohexadecanoyl-sn-glycerol 3-phosphate (14-methyl-pentadecanoyl, iso-C16) + CoA | cytosol | 2.3.1.15 | (WP_001272796.1 or BD69_RS28500) or (BD69_RS23025 and BD69_RS10110) | -
isohexadecanoyl-1-acylglycerol-3-phosphate O-acyltransferase | 1-isohexadecanoyl-sn-glycerol 3-phosphate (14-methyl-pentadecanoyl, iso-C16) + fa6coa,Iso-C16:0 CoA Isohexadecanoyl-CoA => CoA + H+ + 1,2-diisohexadecanoyl-sn-glycerol 3-phosphate (14-methyl-pentadecanoyl, iso-C16) | cytosol | 2.3.1.51 | BD69_RS22815 or WP_000965712.1 or WP_001412666.1 | -
isohexadecanoyl-phosphatidate cytidylyltransferase | CTP + H+ + 1,2-diisohexadecanoyl-sn-glycerol 3-phosphate (14-methyl-pentadecanoyl, iso-C16) => CDP-1,2-diisohexadecanoylglycerol (14-methyl-pentadecanoyl, iso-C16) + Diphosphate | cytosol | 2.7.7.41 | WP_000890958.1 or BD69_RS13010 or BD69_RS03270 or WP_000922446.1 | -
isohexadecanoyl-CDPdiacylglycerolsn-glycerol-3-phosphate 3-phosphatidyltransferase | CDP-1,2-diisohexadecanoylglycerol (14-methyl-pentadecanoyl, iso-C16) + Glycerol 3-phosphate => CMP + H+ + Phosphatidylglycerophosphate (14-methylpentadecanoyl, iso-C16) | cytosol | 2.7.8.5 | BD69_RS16175 or BD69_RS13005 or WP_001160187.1 | -
isohexadecanoyl-Phosphatidylglycerophosphate phosphohydrolase | H2O + Phosphatidylglycerophosphate (14-methylpentadecanoyl, iso-C16) => Phosphatidylglycerol (14-methylpentadecanoyl, iso-C16) + phosphate | cytosol | 3.1.3.27 | (BD69_RS04990 or WP_000154043.1) or (WP_001256538.1 or BD69_RS12535) | -
isohexadecanoyl-CDPdiacylglycerol-serine O-phosphatidyltransferase | CDP-1,2-diisohexadecanoylglycerol (14-methyl-pentadecanoyl, iso-C16) + L-serine => CMP + H+ + Phosphatidylserine (14-methyl-pentadecanoyl, iso-C16) | cytosol | 2.7.8.8 | BD69_RS20540 | -
isohexadecanoyl-phosphatidylserine decarboxylase | H+ + Phosphatidylserine (14-methyl-pentadecanoyl, iso-C16) => CO2 + Phosphatidylethanolamine (14-methyl-pentadecanoyl, iso-C16) | cytosol | 4.1.1.65 | BD69_RS01130 | -
isoheptadecanoyl-glycerol-3-phosphate O-acyltransferase | Glycerol 3-phosphate + fa11coa, Iso-C17:0 CoA Isoheptadecanoyl-CoA => 1-isoheptadecanoyl-sn-glycerol 3-phosphate (15-methyl-hexadecanoyl, iso-C17) + CoA | cytosol | 2.3.1.15 | (WP_001272796.1 or BD69_RS28500) or (BD69_RS23025 and BD69_RS10110) | -
isoheptadecanoyl-1-acylglycerol-3-phosphate O-acyltransferase | 1-isoheptadecanoyl-sn-glycerol 3-phosphate (15-methyl-hexadecanoyl, iso-C17) + fa11coa, Iso-C17:0 CoA Isoheptadecanoyl-CoA => CoA + 1,2-diisoheptadecanoyl-sn-glycerol 3-phosphate (15-methyl-hexadecanoyl, iso-C17) | cytosol | 2.3.1.51 | WP_000965712.1 or WP_001412666.1 or BD69_RS22815 | -
isoheptadecanoyl-phosphatidate cytidylyltransferase | CTP + H+ + 1,2-diisoheptadecanoyl-sn-glycerol 3-phosphate (15-methyl-hexadecanoyl, iso-C17) => CDP-1,2-diisoheptadecanoylglycerol (15-methyl-hexadecanoyl, iso-C17) + Diphosphate | cytosol | 2.7.7.41 | BD69_RS03270 or WP_000922446.1 or BD69_RS13010 or WP_000890958.1 | -
isoheptadecanoyl-CDPdiacylglycerolsn-glycerol-3-phosphate 3-phosphatidyltransferase | CDP-1,2-diisoheptadecanoylglycerol (15-methyl-hexadecanoyl, iso-C17) + Glycerol 3-phosphate => CMP + H+ + Phosphatidylglycerophosphate (15-methyl-hexadecanoyl, iso-C17) | cytosol | 2.7.8.5 | WP_001160187.1 or BD69_RS13005 or BD69_RS16175 | -
isoheptadecanoyl-Phosphatidylglycerophosphate phosphohydrolase | H2O + Phosphatidylglycerophosphate (15-methyl-hexadecanoyl, iso-C17) => Phosphatidylglycerol (15-methyl-hexadecanoyl, iso-C17) + phosphate | cytosol | 3.1.3.27 | (BD69_RS04990 or WP_000154043.1) or (WP_001256538.1 or BD69_RS12535) | -
isoheptadecanoyl-CDPdiacylglycerol-serine O-phosphatidyltransferase | CDP-1,2-diisoheptadecanoylglycerol (15-methyl-hexadecanoyl, iso-C17) + L-serine => CMP + H+ + Phosphatidylserine (15-methyl-hexadecanoyl, iso-C17) | cytosol | 2.7.8.8 | BD69_RS20540 | -
isoheptadecanoyl-phosphatidylserine decarboxylase | H+ + Phosphatidylserine (15-methyl-hexadecanoyl, iso-C17) => CO2 + Phosphatidylethanolamine (15-methyl-hexadecanoyl, iso-C17) | cytosol | 4.1.1.65 | BD69_RS01130 | -
Glycerol-3-Phosphate Dehydrogenase (NAD) | Glycerol 3-phosphate + NAD+ <=> Dihydroxyacetone phosphate + H+ + NADH | cytosol | 1.1.1.94 | BD69_RS25910 or BD69_RS25910 | -
Alkaline Phosphatase | Dihydroxyacetone phosphate + H2O => glycerone + phosphate | cytosol | 3.1.3.1 | (BD69_RS04790 or WP_001301493.1) or (WP_000114286.1 or WP_000985542.1) | -
Acyl-CoA:glycerone-phosphate O-acyltransferase | Acyl coenzyme A + Dihydroxyacetone phosphate <=> 1-acylglycerone 3-phosphate(2-) + CoA + H+ | cytosol | - | BD69_RS28305 or WP_001122786.1 | -
glycerol-3-phosphate dehydrogenase (NADP) | Glycerol 3-phosphate + NADP+ => Dihydroxyacetone phosphate + H+ + NADPH | cytosol | 1.1.1.94 | BD69_RS25910 or BD69_RS25910 | -
glycerol-3-phosphate dehydrogenase (ubiquinone-8) | Glycerol 3-phosphate + Ubiquinone-8 => Dihydroxyacetone phosphate + Ubiquinol-8 | cytosol | 1.1.99.5 | WP_000448121.1 | -
glycerol-3-phosphate dehydrogenase (menaquinone-8) | Glycerol 3-phosphate + Menaquinone 8 => Dihydroxyacetone phosphate + Menaquinol 8 | cytosol | 1.1.99.5 | BD69_RS24760 or ((BD69_RS18795 or WP_000857257.1) and (WP_001209872.1 or BD69_RS18800)) | -
glycerol-3-phosphate dehydrogenase (demethylmenaquinone-8) | 2-Demethylmenaquinone 8 + Glycerol 3-phosphate => 2-Demethylmenaquinol 8 + Dihydroxyacetone phosphate | cytosol | 1.1.99.5 | BD69_RS24760 or ((WP_000857257.1 or BD69_RS18795) and (BD69_RS18800 or WP_001209872.1)) | -
glycerol 3 phosphate dehydrogenase FAD irreversible | FAD + Glycerol 3-phosphate => Dihydroxyacetone phosphate + FADH2 | cytosol | - | (WP_001209872.1 or BD69_RS18800) or BD69_RS24760 or (BD69_RS18795 or WP_000857257.1) or WP_000448121.1 | -
Glycerol:NADP+ Oxidoreductase | Glycerol + NADP+ <=> D-Glyceraldehyde + H+ + NADPH | cytosol | 1.1.1.72 | WP_001186359.1 | -
Phosphatidylserine syntase (n-C14:0) | CDP-1,2-ditetradecanoylglycerol + L-serine => CMP + H+ + phosphatidylserine (ditetradecanoyl, n-C14:0) | cytosol | 2.7.8.8 | BD69_RS20540 | -
Phosphatidylserine decarboxylase (n-C14:0) | H+ + phosphatidylserine (ditetradecanoyl, n-C14:0) => CO2 + phosphatidylethanolamine (ditetradecanoyl, n-C14:0) | cytosol | 4.1.1.65 | BD69_RS01130 | -
N-Acyl-L-amino-acid amidohydrolase | N-Acyl-L-amino acid + H2O <=> R total + H+ + L-2-Amino acid | cytosol | - | WP_001277793.1 | -
2-Lysophosphatidylcholine acylhydrolase | 2 H2O + Phosphatidylcholine <=> R total 2 position + R total + sn-Glycero-3-phosphocholine + 2 H+ | cytosol | - | WP_010917876.1 | -
L-2-Lysophosphatidylethanolamine aldehydohydrolase | 2-Acyl-sn-glycero-3-phosphoethanolamine + H2O <=> R total + sn-Glycero-3-phosphoethanolamine | cytosol | - | WP_010917876.1 | -
Glycerophosphodiester phosphodiesterase (Glycerophosphoethanolamine) | sn-Glycero-3-phosphoethanolamine + H2O => Ethanolamine + Glycerol 3-phosphate + H+ | cytosol | 3.1.4.46 | BD69_RS24880 or WP_000073575.1 | -
Glycerophosphodiester Phosphodiesterase (Glycerophosphocholine) | sn-Glycero-3-phosphocholine + H2O => Choline + Glycerol 3-phosphate + H+ | cytosol | 3.1.4.2, 3.1.4.46 | BD69_RS24880 or WP_000073575.1 | -
Choline dehydrogenase (NADP) | Choline + NADP+ <=> betaine aldehyde + H+ + NADPH | cytosol | - | BD69_RS01650 or BD69_RS11780 or BD69_RS13400 or BD69_RS04505 or BD69_RS25805 | -
6-carboxyhexanoate-CoA ligase | ATP + CoA + Pimelate => AMP + Pimeloyl-CoA + Diphosphate | cytosol | 6.2.1.14 | - | -
diacylglycerol kinase (n-C12:0) | 1,2-Diacyl-sn-glycerol (didodecanoyl, n-C12:0) + ATP => ADP + H+ + 1,2-didodecanoyl-sn-glycerol 3-phosphate | cytosol | 2.7.1.107 | WP_000024297.1 or WP_000002907.1 or BD69_RS09390 or BD69_RS28505 | -
diacylglycerol kinase (n-C14:0) | 1,2-Diacyl-sn-glycerol (ditetradecanoyl, n-C14:0) + ATP => ADP + H+ + 1,2-ditetradecanoyl-sn-glycerol 3-phosphate | cytosol | 2.7.1.107 | BD69_RS28505 or BD69_RS09390 or WP_000024297.1 or WP_000002907.1 | -
diacylglycerol kinase (n-C14:1) | 1,2-Diacyl-sn-glycerol (ditetradec-7-enoyl, n-C14:1) + ATP => ADP + H+ + 1,2-ditetradec-7-enoyl-sn-glycerol 3-phosphate | cytosol | 2.7.1.107 | BD69_RS28505 or BD69_RS09390 or WP_000024297.1 or WP_000002907.1 | -
diacylglycerol kinase (n-C16:0) | 1,2-Diacyl-sn-glycerol (dihexadecanoyl, n-C16:0) + ATP => ADP + H+ + 1,2-dihexadecanoyl-sn-glycerol 3-phosphate | cytosol | 2.7.1.107 | WP_000002907.1 or WP_000024297.1 or BD69_RS28505 or BD69_RS09390 | -
diacylglycerol kinase (n-C16:1) | 1,2-Diacyl-sn-glycerol (dihexadec-9-enoyl, n-C16:1) + ATP => ADP + H+ + 1,2-dihexadec-9-enoyl-sn-glycerol 3-phosphate | cytosol | 2.7.1.107 | WP_000024297.1 or WP_000002907.1 or BD69_RS09390 or BD69_RS28505 | -
diacylglycerol kinase (n-C18:0) | 1,2-Diacyl-sn-glycerol (dioctadecanoyl, n-C18:0) + ATP => ADP + H+ + 1,2-dioctadecanoyl-sn-glycerol 3-phosphate | cytosol | 2.7.1.107 | WP_000024297.1 or WP_000002907.1 or BD69_RS28505 or BD69_RS09390 | -
diacylglycerol kinase (n-C18:1) | 1,2-Diacyl-sn-glycerol (dioctadec-11-enoyl, n-C18:1) + ATP => ADP + H+ + 1,2-dioctadec-11-enoyl-sn-glycerol 3-phosphate | cytosol | 2.7.1.107 | WP_000002907.1 or WP_000024297.1 or BD69_RS28505 or BD69_RS09390 | -
Ethanolamine-Phosphate Cytidylyltransferase | (2-Aminoethyl)phosphonate + CTP + H+ => CMP-2-aminoethylphosphonate + Diphosphate | cytosol | 2.7.7.14 | BD69_RS06060 | -
2-Acyl-sn-glycero-3-phosphocholine acylhydrolase | 2-Acyl-Sn-Glycero-3-Phosphocholine + H2O => R total + sn-Glycero-3-phosphocholine + H+ | cytosol | - | WP_010917876.1 | -
Phosphatidylcholine:Sterol O-Acyltransferase | cholesterol + Phosphatidylcholine => lysophosphatidylcholine + cholesterol ester | cytosol | 2.3.1.43 | BD69_RS07090 or WP_000118816.1 | -
Lysophospholipase | H2O + lysophosphatidylcholine => R total + sn-Glycero-3-phosphocholine + H+ | cytosol | - | WP_010917876.1 | -
Lysolecithin 2,3-acylmutase | 2-Acyl-Sn-Glycero-3-Phosphocholine <=> lysophosphatidylcholine | cytosol | - | BD69_RS23625 or WP_000071140.1 | -
anteisoheptadecanoyl-Diacylglycerol kinase | 1,2-Dianteisoheptadecanoyl-sn-glycerol + ATP => ADP + H+ + 1,2-dianteisoheptadecanoyl-sn-glycerol 3-phosphate (14-methyl-hexadecanoyl, anteiso-C17) | cytosol | 2.7.1.107 | WP_000002907.1 or WP_000024297.1 or BD69_RS28505 or BD69_RS09390 | -
anteisopentadecanoyl-Diacylglycerol kinase | 1,2-Dianteisopentadecanoyl-sn-glycerol + ATP => ADP + H+ + 1,2-dianteisopentadecanoyl-sn-glycerol 3-phosphate (12-methyl-tetradecanoyl, anteiso-C15) | cytosol | 2.7.1.107 | BD69_RS28505 or BD69_RS09390 or WP_000024297.1 or WP_000002907.1 | -
isoheptadecanoyl-Diacylglycerol kinase | 1,2-Diisoheptadecanoyl-sn-glycerol + ATP => ADP + H+ + 1,2-diisoheptadecanoyl-sn-glycerol 3-phosphate (15-methyl-hexadecanoyl, iso-C17) | cytosol | 2.7.1.107 | BD69_RS09390 or BD69_RS28505 or WP_000024297.1 or WP_000002907.1 | -
isohexadecanoyl-Diacylglycerol kinase | 1,2-Diisohexadecanoyl-sn-glycerol + ATP => ADP + H+ + 1,2-diisohexadecanoyl-sn-glycerol 3-phosphate (14-methyl-pentadecanoyl, iso-C16) | cytosol | 2.7.1.107 | WP_000002907.1 or WP_000024297.1 or BD69_RS28505 or BD69_RS09390 | -
isopentadecanoyl-Diacylglycerol kinase | 1,2-Diisopentadecanoyl-sn-glycerol + ATP => ADP + H+ + 1,2-diisopentadecanoyl-sn-glycerol 3-phosphate (13-methyl-tetradecanoyl, iso-C15) | cytosol | 2.7.1.107 | WP_000024297.1 or WP_000002907.1 or BD69_RS09390 or BD69_RS28505 | -
isotetradecanoyl-Diacylglycerol kinase | 1,2-Diisotetradecanoyl-sn-glycerol + ATP => ADP + H+ + 1,2-diisotetradecanoyl-sn-glycerol 3-phosphate (12-methyl-tridecanoyl, iso-C14) | cytosol | 2.7.1.107 | BD69_RS09390 or BD69_RS28505 or WP_000024297.1 or WP_000002907.1 | -
Lysophospholipase L1 (2-acylglycerophosphoethanolamine, n-C12:0) | 1-Acyl-sn-glycero-3-phosphoethanolamine (n-C12:0) + H2O => laurate + sn-Glycero-3-phosphoethanolamine + H+ | cytosol | 3.1.1.5 | WP_000487652.1 or BD69_RS27320 | -
Lysophospholipase L1 (2-acylglycerophosphoethanolamine, n-C14:0) | 1-Acyl-sn-glycero-3-phosphoethanolamine (n-C14:0) + H2O => sn-Glycero-3-phosphoethanolamine + H+ + tetradecanoate (n-C14:0) | cytosol | 3.1.1.5 | BD69_RS27320 or WP_000487652.1 | -
Lysophospholipase L1 (2-acylglycerophosphoethanolamine, n-C14:1) | 1-Acyl-sn-glycero-3-phosphoethanolamine (n-C14:1) + H2O => sn-Glycero-3-phosphoethanolamine + H+ + tetradecenoate (n-C14:1) | cytosol | 3.1.1.5 | BD69_RS27320 or WP_000487652.1 | -
Lysophospholipase L1 (2-acylglycerophosphoethanolamine, n-C16:0) | 1-Acyl-sn-glycero-3-phosphoethanolamine (n-C16:0) + H2O => sn-Glycero-3-phosphoethanolamine + H+ + Hexadecanoate (n-C16:0) | cytosol | 3.1.1.5 | WP_000487652.1 or BD69_RS27320 | -
Lysophospholipase L1 (2-acylglycerophosphoethanolamine, n-C16:1) | 1-Acyl-sn-glycero-3-phosphoethanolamine (n-C16:1) + H2O => sn-Glycero-3-phosphoethanolamine + H+ + Hexadecenoate (n-C16:1) | cytosol | 3.1.1.5 | BD69_RS27320 or WP_000487652.1 | -
Lysophospholipase L1 (2-acylglycerophosphoethanolamine, n-C18:0) | 1-Acyl-sn-glycero-3-phosphoethanolamine (n-C18:0) + H2O => sn-Glycero-3-phosphoethanolamine + H+ + octadecanoate (n-C18:0) | cytosol | 3.1.1.5 | BD69_RS27320 or WP_000487652.1 | -
Lysophospholipase L1 (2-acylglycerophosphoethanolamine, n-C18:1) | 1-Acyl-sn-glycero-3-phosphoethanolamine (n-C18:1) + H2O => sn-Glycero-3-phosphoethanolamine + H+ + octadecenoate (n-C18:1) | cytosol | 3.1.1.5 | BD69_RS27320 or WP_000487652.1 | -
Lysophospholipase L1 (2-acylglycerophosphoglycerol, n-C12:0) | 1-Acyl-sn-glycero-3-phosphoglycerol (n-C12:0) + H2O => laurate + Glycerophosphoglycerol + H+ | cytosol | 3.1.1.5 | WP_000487652.1 or BD69_RS27320 | -
Glycerophosphodiester phosphodiesterase (Glycerophosphoglycerol) | Glycerophosphoglycerol + H2O => Glycerol 3-phosphate + Glycerol + H+ | cytosol | 3.1.4.46 | BD69_RS24880 or WP_000073575.1 | -
Lysophospholipase L1 (2-acylglycerophosphoglycerol, n-C14:0) | 1-Acyl-sn-glycero-3-phosphoglycerol (n-C14:0) + H2O => Glycerophosphoglycerol + H+ + tetradecanoate (n-C14:0) | cytosol | 3.1.1.5 | BD69_RS27320 or WP_000487652.1 | -
Lysophospholipase L1 (2-acylglycerophosphoglycerol, n-C14:1) | 1-Acyl-sn-glycero-3-phosphoglycerol (n-C14:1) + H2O => Glycerophosphoglycerol + H+ + tetradecenoate (n-C14:1) | cytosol | 3.1.1.5 | BD69_RS27320 or WP_000487652.1 | -
Lysophospholipase L1 (2-acylglycerophosphoglycerol, n-C16:0) | 1-Acyl-sn-glycero-3-phosphoglycerol (n-C16:0) + H2O => Glycerophosphoglycerol + H+ + Hexadecanoate (n-C16:0) | cytosol | 3.1.1.5 | WP_000487652.1 or BD69_RS27320 | -
Lysophospholipase L1 (2-acylglycerophosphoglycerol, n-C16:1) | 1-Acyl-sn-glycero-3-phosphoglycerol (n-C16:1) + H2O => Glycerophosphoglycerol + H+ + Hexadecenoate (n-C16:1) | cytosol | 3.1.1.5 | BD69_RS27320 or WP_000487652.1 | -
Lysophospholipase L1 (2-acylglycerophosphoglycerol, n-C18:0) | 1-Acyl-sn-glycero-3-phosphoglycerol (n-C18:0) + H2O => Glycerophosphoglycerol + H+ + octadecanoate (n-C18:0) | cytosol | 3.1.1.5 | BD69_RS27320 or WP_000487652.1 | -
Lysophospholipase L1 (2-acylglycerophosphoglycerol, n-C18:1) | 1-Acyl-sn-glycero-3-phosphoglycerol (n-C18:1) + H2O => Glycerophosphoglycerol + H+ + octadecenoate (n-C18:1) | cytosol | 3.1.1.5 | WP_000487652.1 or BD69_RS27320 | -
Lysophospholipase L2 (2-acylglycerophosphotidate, n-C12:0) | 2-dodecanoyl-sn-glycerol 3-phosphate + H2O => laurate + Glycerol 3-phosphate + 2 H+ | cytosol | 3.1.1.5 | WP_000487652.1 or BD69_RS27320 | -
Lysophospholipase L2 (2-acylglycerophosphotidate, n-C14:0) | 2-tetradecanoyl-sn-glycerol 3-phosphate + H2O => Glycerol 3-phosphate + 2 H+ + tetradecanoate (n-C14:0) | cytosol | 3.1.1.5 | BD69_RS27320 or WP_000487652.1 | -
Lysophospholipase L2 (2-acylglycerophosphotidate, n-C14:1) | 2-tetradec-7-enoyl-sn-glycerol 3-phosphate + H2O => Glycerol 3-phosphate + 2 H+ + tetradecenoate (n-C14:1) | cytosol | 3.1.1.5 | BD69_RS27320 or WP_000487652.1 | -
Lysophospholipase L2 (2-acylglycerophosphotidate, n-C16:0) | 2-hexadecanoyl-sn-glycerol 3-phosphate + H2O => Glycerol 3-phosphate + 2 H+ + Hexadecanoate (n-C16:0) | cytosol | 3.1.1.5 | BD69_RS27320 or WP_000487652.1 | -
Lysophospholipase L2 (2-acylglycerophosphotidate, n-C16:1) | 2-hexadec-9-enoyl-sn-glycerol 3-phosphate + H2O => Glycerol 3-phosphate + 2 H+ + Hexadecenoate (n-C16:1) | cytosol | 3.1.1.5 | WP_000487652.1 or BD69_RS27320 | -
Lysophospholipase L2 (2-acylglycerophosphotidate, n-C18:0) | 2-octadecanoyl-sn-glycerol 3-phosphate + H2O => Glycerol 3-phosphate + 2 H+ + octadecanoate (n-C18:0) | cytosol | 3.1.1.5 | BD69_RS27320 or WP_000487652.1 | -
Lysophospholipase L2 (2-acylglycerophosphotidate, n-C18:1) | 2-octadec-11-enoyl-sn-glycerol 3-phosphate + H2O => Glycerol 3-phosphate + 2 H+ + octadecenoate (n-C18:1) | cytosol | 3.1.1.5 | BD69_RS27320 or WP_000487652.1 | -
Lysophospholipase L2 (2-acylglycerophosphoethanolamine, n-C12:0) | 2-Acyl-sn-glycero-3-phosphoethanolamine (n-C12:0) + H2O => laurate + sn-Glycero-3-phosphoethanolamine + H+ | cytosol | 3.1.1.5 | WP_000487652.1 or BD69_RS27320 | -
Lysophospholipase L2 (2-acylglycerophosphoethanolamine, n-C14:0) | 2-Acyl-sn-glycero-3-phosphoethanolamine (n-C14:0) + H2O => sn-Glycero-3-phosphoethanolamine + H+ + tetradecanoate (n-C14:0) | cytosol | 3.1.1.5 | BD69_RS27320 or WP_000487652.1 | -
Lysophospholipase L2 (2-acylglycerophosphoethanolamine, n-C14:1) | 2-Acyl-sn-glycero-3-phosphoethanolamine (n-C14:1) + H2O => sn-Glycero-3-phosphoethanolamine + H+ + tetradecenoate (n-C14:1) | cytosol | 3.1.1.5 | BD69_RS27320 or WP_000487652.1 | -
Lysophospholipase L2 (2-acylglycerophosphoethanolamine, n-C16:0) | 2-Acyl-sn-glycero-3-phosphoethanolamine (n-C16:0) + H2O => sn-Glycero-3-phosphoethanolamine + H+ + Hexadecanoate (n-C16:0) | cytosol | 3.1.1.5 | WP_000487652.1 or BD69_RS27320 | -
Lysophospholipase L2 (2-acylglycerophosphoethanolamine, n-C16:1) | 2-Acyl-sn-glycero-3-phosphoethanolamine (n-C16:1) + H2O => sn-Glycero-3-phosphoethanolamine + H+ + Hexadecenoate (n-C16:1) | cytosol | 3.1.1.5 | BD69_RS27320 or WP_000487652.1 | -
Lysophospholipase L2 (2-acylglycerophosphoethanolamine, n-C18:0) | 2-Acyl-sn-glycero-3-phosphoethanolamine (n-C18:0) + H2O => sn-Glycero-3-phosphoethanolamine + H+ + octadecanoate (n-C18:0) | cytosol | 3.1.1.5 | WP_000487652.1 or BD69_RS27320 | -
Lysophospholipase L2 (2-acylglycerophosphoethanolamine, n-C18:1) | 2-Acyl-sn-glycero-3-phosphoethanolamine (n-C18:1) + H2O => sn-Glycero-3-phosphoethanolamine + H+ + octadecenoate (n-C18:1) | cytosol | 3.1.1.5 | WP_000487652.1 or BD69_RS27320 | -
Lysophospholipase L2 (2-acylglycerophosphoglycerol, n-C12:0) | 2-Acyl-sn-glycero-3-phosphoglycerol (n-C12:0) + H2O => laurate + Glycerophosphoglycerol + H+ | cytosol | 3.1.1.5 | BD69_RS27320 or WP_000487652.1 | -
Lysophospholipase L2 (2-acylglycerophosphoglycerol, n-C14:0) | 2-Acyl-sn-glycero-3-phosphoglycerol (n-C14:0) + H2O => Glycerophosphoglycerol + H+ + tetradecanoate (n-C14:0) | cytosol | 3.1.1.5 | WP_000487652.1 or BD69_RS27320 | -
Lysophospholipase L2 (2-acylglycerophosphoglycerol, n-C14:1) | 2-Acyl-sn-glycero-3-phosphoglycerol (n-C14:1) + H2O => Glycerophosphoglycerol + H+ + tetradecenoate (n-C14:1) | cytosol | 3.1.1.5 | BD69_RS27320 or WP_000487652.1 | -
Lysophospholipase L2 (2-acylglycerophosphoglycerol, n-C16:0) | 2-Acyl-sn-glycero-3-phosphoglycerol (n-C16:0) + H2O => Glycerophosphoglycerol + H+ + Hexadecanoate (n-C16:0) | cytosol | 3.1.1.5 | BD69_RS27320 or WP_000487652.1 | -
Lysophospholipase L2 (2-acylglycerophosphoglycerol, n-C16:1) | 2-Acyl-sn-glycero-3-phosphoglycerol (n-C16:1) + H2O => Glycerophosphoglycerol + H+ + Hexadecenoate (n-C16:1) | cytosol | 3.1.1.5 | WP_000487652.1 or BD69_RS27320 | -
Lysophospholipase L2 (2-acylglycerophosphoglycerol, n-C18:0) | 2-Acyl-sn-glycero-3-phosphoglycerol (n-C18:0) + H2O => Glycerophosphoglycerol + H+ + octadecanoate (n-C18:0) | cytosol | 3.1.1.5 | WP_000487652.1 or BD69_RS27320 | -
Lysophospholipase L2 (2-acylglycerophosphoglycerol, n-C18:1) | 2-Acyl-sn-glycero-3-phosphoglycerol (n-C18:1) + H2O => Glycerophosphoglycerol + H+ + octadecenoate (n-C18:1) | cytosol | 3.1.1.5 | WP_000487652.1 or BD69_RS27320 | -
Serine-phosphoethanolamine ethanolaminephosphohydrolase | H2O + Serine phosphoethanolamine <=> O-phosphonatoethanaminium(1-) + H+ + L-serine | cytosol | - | BD69_RS22900 | -
Phosphoethanolamine Cytidyltransferase | CTP + O-phosphonatoethanaminium(1-) + H+ => CDP-ethanolamine(1-) + Diphosphate | cytosol | 2.7.7.14 | BD69_RS06060 | -
Alkyl Acylglycerol Phosphoethanolamine Transferase | 1-alkyl 2-acylglycerol + CDP-ethanolamine(1-) + H+ => 1-alkyl 2-acylglycerol 3-phosphoethanolamine + CMP + H2O | cytosol | - | WP_000964134.1 or BD69_RS02835 | -
S-Adenosyl-L-Methionine:Ethanolamine-Phosphate N-Methyltransferase | S-Adenosyl-L-methionine + O-phosphonatoethanaminium(1-) <=> N-methylethanolaminium phosphate(1-) + S-Adenosyl-L-homocysteine + H+ | cytosol | 2.1.1.103 | WP_000139117.1 | -
CTP:N-methylethanolamine-phosphate cytidylyltransferase | N-methylethanolaminium phosphate(1-) + CTP + H+ <=> CDP-N-methylethanolamine + Diphosphate | cytosol | - | BD69_RS21275 or WP_000246158.1 | -

Subsystem: Glycerophospholipid metabolism